AGORA2 Streptococcus pneumoniae NP141: Heme synthesis
Organism: Streptococcus pneumoniae NP141
7 reactions and 2 genes.

1. Ferrochelatase, Cytosol (FCLTc)
   Fe2+ + Protoporphyrin => 2 H+ + Protoheme  (cytosol)
   Genes: CN74_RS09415

2. glutamate-1-semialdehyde aminotransferase (G1SAT), EC 5.4.3.8
   L-Glutamate 1-semialdehyde <=> 5-Amino-4-oxopentanoate  (cytosol)

3. Porphobilinogen Synthase (PPBNGS), EC 4.2.1.24
   2 5-Amino-4-oxopentanoate => 2 H2O + H+ + Porphobilinogen  (cytosol)

4. Hydroxymethylbilane Synthase (HMBS), EC 2.5.1.61, 4.3.1.8
   H2O + 4 Porphobilinogen => Hydroxymethylbilane + 4 Ammonium  (cytosol)

5. Uroporphyrinogen-Iii Synthase (UPP3S), EC 4.2.1.75
   Hydroxymethylbilane => H2O + Uroporphyrinogen III  (cytosol)

6. Uroporphyrinogen Decarboxylase (Uroporphyrinogen Iii) (UPPDC1), EC 4.1.1.37
   4 H+ + Uroporphyrinogen III => 4 CO2 + Coproporphyrinogen III  (cytosol)

7. Coproporphyrinogen Oxidase (O2 Required) (CPPPGO), EC 1.3.3.3
   Coproporphyrinogen III + 2 H+ + O2 => 2 CO2 + 2 H2O + Protoporphyrinogen IX  (cytosol)
   Genes: CN74_RS06105